model_carveme (Halo-GEM): Other Amino Acid Metabolism
Organism: an organism that the file does not name
4 reactions and 5 genes.
The model file names no subsystems; reactions are grouped by the subsystem or pathway that their identifiers have in BiGG, VMH, KEGG or MetaCyc, so a group may be only a fragment of its pathway.

1. Amidase, EC 3.5.1.4
   H2O + Acetamide => Acetate + Ammonium  (cytosol)
   Genes: G_g0907

2. Choline dehydrogenase, EC 1.1.1.1
   Choline + NAD+ => Betaine aldehyde + H+ + NADH  (cytosol)
   Genes: G_g0164 or G_g0883

3. G glutamyltransferase, EC 2.3.2.2
   L-Alanine + Reduced glutathione => Cys-Gly + 5 L Glutamyl L alanine  (cytosol)
   Genes: G_g2260 or G_g2850

4. NH4OH dissociation
   H+ + Ammonium hydroxide <=> H2O + Ammonium  (cytosol)

Genes: G_g0907, G_g0164, G_g0883, G_g2260, G_g2850